Lysine biosynthesis in Propionibacterium acnes 6609
Subsystem of Path2Models BMID000000142057, a genome-scale metabolic model of Propionibacterium acnes 6609. It holds 14 reactions and 14 genes.
The model assigns no subsystems; reactions are grouped by the KEGG pathway of their KEGG reaction, so a group may be only a fragment of its pathway. Arrows are two-way because the pipeline did not curate directions.

reaction | equation | compartment | EC | gene rule | PMID
ATP:L-aspartate 4-phosphotransferase | ATP + L-aspartate(1-) <-> 4-phosphonato-L-aspartic acid(2-) + ADP | intracellular | 2.7.2.4 | TIB1ST10_10925 | -
L-Aspartate-4-semialdehyde:NADP+ oxidoreductase (phosphorylating) | H(+) + 4-phosphonato-L-aspartic acid(2-) + NADPH <-> L-aspartate 4-semialdehyde + NADP(+) + phosphate | intracellular | 1.2.1.11 | TIB1ST10_01635 | -
L-Homoserine:NAD+ oxidoreductase | H(+) + NADH(2-) + L-aspartate 4-semialdehyde <-> L-homoserine zwitterion + NAD(+) | intracellular | 1.1.1.3 | TIB1ST10_06445 | -
L-homoserine:NADP+ oxidoreductase | H(+) + L-aspartate 4-semialdehyde + NADPH <-> L-homoserine zwitterion + NADP(+) | intracellular | 1.1.1.3 | TIB1ST10_06445 | -
2,3,4,5-Tetrahydrodipicolinate:NADP+ oxidoreductase | H(+) + NADPH + (S)-2,3-dihydrodipicolinate <-> (S)-2,3,4,5-tetrahydrodipicolinate(2-) + NADP(+) | intracellular | 1.3.1.26 | TIB1ST10_07570 or TIB1ST10_11600 | -
2,3,4,5-Tetrahydrodipicolinate:NAD+ oxidoreductase | H(+) + NADH(2-) + (S)-2,3-dihydrodipicolinate <-> (S)-2,3,4,5-tetrahydrodipicolinate(2-) + NAD(+) | intracellular | 1.3.1.26 | TIB1ST10_07570 or TIB1ST10_11600 | -
Succinyl-CoA:2,3,4,5-tetrahydropyridine-2,6-dicarboxylate N-succinyltransferase | H2O + (S)-2,3,4,5-tetrahydrodipicolinate(2-) + succinyl-CoA(5-) <-> CoA + L-2-succinylamino-6-oxoheptanedioate(3-) | intracellular | 2.3.1.117 | TIB1ST10_03260 | -
L-aspartate-4-semialdehyde hydro-lyase [adding pyruvate and cyclizing; (2S,4S)-4-hydroxy-2,3,4,5-tetrahydrodipicolinate-forming] | pyruvate + L-aspartate 4-semialdehyde <-> H(+) + H2O + (4S)-4-hydroxy-2,3,4,5-tetrahydro-(2S)-dipicolinate | intracellular | 4.3.3.-, 4.3.3.7 | TIB1ST10_03315 or TIB1ST10_10175 | -
UDP-N-acetylmuramoyl-L-alanyl-D-glutamyl-meso-2,6-diaminoheptanedioate:D-alanyl-D-alanine ligase(ADP-forming) | H(+) + UDP-N-acetylmuramoyl-L-alanyl-D-glutamyl-6-carboxy-L-lysyl-D-alanyl-D-alanine + ADP + phosphate <-> UDP-N-acetylmuramoyl-L-alanyl-D-gamma-glutamyl-meso-2,6-diaminoheptanedioate(4-) + ATP + D-alanyl-D-alanine | intracellular | 6.3.2.10, 6.3.2.15 | TIB1ST10_03895 | -
UDP-N-acetylmuramoyl-L-alanyl-D-glutamate:(L)-meso-2,6-diaminoheptanedioate gamma-ligase (ADP-forming) | H(+) + UDP-N-acetylmuramoyl-L-alanyl-D-gamma-glutamyl-meso-2,6-diaminoheptanedioate(4-) + ADP + phosphate <-> ATP + meso-2,6-diaminopimelic acid dizwitterion + UDP-N-acetylmuramoyl-L-alanyl-D-glutamate(4-) | intracellular | 6.3.2.13 | TIB1ST10_03890 | -
LL-2,6-Diaminoheptanedioate 2-epimerase | (2S,6S)-2,6-diaminopimelic acid dizwitterion <-> meso-2,6-diaminopimelic acid dizwitterion | intracellular | 5.1.1.7 | TIB1ST10_05235 | -
meso-2,6-diaminoheptanedioate carboxy-lyase (L-lysine-forming) | H(+) + meso-2,6-diaminopimelic acid dizwitterion <-> CO(2) + L-lysinium(1+) | intracellular | 4.1.1.20 | TIB1ST10_06450 | -
N-Succinyl-LL-2,6-diaminoheptanedioate amidohydrolase | succinate(2-) + (2S,6S)-2,6-diaminopimelic acid dizwitterion <-> N-(3-carboxylatopropionyl)-LL-2,6-diaminopimelate(2-) + H2O | intracellular | 3.5.1.18 | TIB1ST10_03285 | -
2-Hydroxybutane-1,2,4-tricarboxylate hydro-lyase | H2O + but-1-ene-1,2,4-tricarboxylate <-> (2R)-homocitrate | intracellular | 4.2.1.114, 4.2.1.36, 4.2.1.79 | TIB1ST10_05445 | -

Genes: TIB1ST10_10925, TIB1ST10_01635, TIB1ST10_06445, TIB1ST10_03895, TIB1ST10_03315, TIB1ST10_10175, TIB1ST10_07570, TIB1ST10_11600, TIB1ST10_03260, TIB1ST10_03285, TIB1ST10_05235, TIB1ST10_06450, TIB1ST10_03890, TIB1ST10_05445